SRR9220414.asm1 (Gibbons-Lab/2021_microbiome_course_data): Secondary transporters
Organism: an organism or community that the file does not name
7 reactions and 4 genes.
The model file names no subsystems; reactions are grouped by the subsystem or pathway that their identifiers have in BiGG, VMH, KEGG or MetaCyc, so a group may be only a fragment of its pathway.

reaction | equation | compartment | EC | gene rule | PMID
CELBt2 | Cellobiose [extracellular space] + H+ [extracellular space] => Cellobiose [cytosol] + H+ [cytosol] | several | - | k141_41_40 | -
GALt2_3 | Beta D-Galactose [extracellular space] + H+ [extracellular space] => Beta D-Galactose [cytosol] + H+ [cytosol] | several | - | k141_41_40 | -
GLCAt2 | Alpha D-glucose [extracellular space] + H+ [extracellular space] => Alpha D-glucose [cytosol] + H+ [cytosol] | several | - | k141_41_40 | -
MALt3r | H+ [extracellular space] + L-Malate [cytosol] => H+ [cytosol] + L-Malate [extracellular space] | several | - | k141_68_85 | -
NAt6 | H+ [extracellular space] + Sodium [extracellular space] => H+ [cytosol] + Sodium [cytosol] | several | - | k141_40_8 | -
SBTt2: D sorbitol transport in via proton symport | H+ [extracellular space] + D-Sorbitol [extracellular space] => H+ [cytosol] + D-Sorbitol [cytosol] | several | - | k141_41_40 | -
XANt3 | Uracil [extracellular space] + Xanthine [extracellular space] => Uracil [cytosol] + Xanthine [cytosol] | several | - | k141_43_7 | -